Glucosinolate biosynthesis in Mycobacterium ulcerans
Subsystem of 1809.26 (emmamglass/ProbioticsAndWomensHealth), a genome-scale metabolic model of Mycobacterium ulcerans. It holds 6 reactions and 1 gene.
The model file names no subsystems; reactions are grouped by the subsystem or pathway that their identifiers have in BiGG, VMH, KEGG or MetaCyc, so a group may be only a fragment of its pathway.
Identifiers like mmi:MMAR_1726 are KEGG genes, often of other species, which seem to stand in for this genome's matching genes.

reaction | equation | compartment | EC | gene rule | PMID
2-(2'-methylthio)ethylmalate hydroxymutase | 2-(2'-Methylthio)ethylmalate ⇌ 3-(2'-Methylthio)ethylmalate | cytosol | 5.4.4.- | mmi:MMAR_1726 | -
2-(3'-methylthio)heptylmalate hydroxymutase | 2-(7'-Methylthio)heptylmalate ⇌ 3-(7'-Methylthio)heptylmalate | cytosol | 5.4.4.- | mmi:MMAR_1726 | -
2-(3'-methylthio)butylmalate hydroxymutase | 2-(4'-Methylthio)butylmalate ⇌ 3-(4'-Methylthio)butylmalate | cytosol | 5.4.4.- | mmi:MMAR_1726 | -
2-(3'-methylthio)pentylmalate hydroxymutase | 2-(5'-Methylthio)pentylmalate ⇌ 3-(5'-Methylthio)pentylmalate | cytosol | 5.4.4.- | mmi:MMAR_1726 | -
2-(3'-methylthio)hexylmalate hydroxymutase | 2-(6'-Methylthio)hexylmalate ⇌ 3-(6'-Methylthio)hexylmalate | cytosol | 5.4.4.- | mmi:MMAR_1726 | -
2-(3'-methylthio)propylmalate hydroxymutase | 2-(3'-Methylthio)propylmalate ⇌ 3-(3'-Methylthio)propylmalate | cytosol | 5.4.4.- | mmi:MMAR_1726 | -